Pathway: Carbon fixation pathways in prokaryotes - Rhodococcus sp. JVH1
KEGG pathway rhoj00720
Organism: Rhodococcus sp. JVH1 (Prokaryotes > Bacteria > Actinomycetota > Rhodococcus)
Projected from a reference pathway through KEGG orthologs, so not all of it need apply to this organism.
Only part of this genome's gene assignments is listed here.
Class: Metabolism > Energy metabolism

Carbon fixation is an important pathway for autotrophs living in various environments. Plants and cyanobacteria fix CO2 as organic compounds using solar energy mainly by the reductive pentose phosphate cycle (also called Calvin cycle, Calvin-Benson cycle, or Calvin-Benson-Bassham cycle). There are, at least, five additional carbon fixation pathways known to exist in autotrophic bacteria and archaea, which differ in reducing compounds, energy source, and oxygen sensitivity of enzymes. (i) The reductive citric acid cycle (Arnon-Buchanan cycle) is found in microaerophiles and anaerobes, such as green sulfur bacteria. In one complete turn of this cycle, four molecules of CO2 are fixed by the enzymes that are sensitive to oxygen, resulting in the production of one molecule of oxaloacetate, which is itself an intermediate of the cycle. (ii) The reductive acetyl-CoA pathway (Wood-Ljungdahl pathway) is found in strictly anaerobic bacteria and archaea (Proteobacteria, Planctomycetes, Spirochaetes, and Euryarchaeota), some of which are methane-forming. A bifunctional enzyme, carbon monoxide dehydrogenase/acetyl-CoA synthase, catalyzes the reactions from CO2 to CO and from CO2 to a methyl group, and then to generate acetyl-CoA. (iii) The 3-hydroxypropionate bicycle is found in some green non-sulphur bacteria of the family Chloroflexaceae. In one complete turn of this bicycle, three molecules of bicarbonate are converted into one molecule of pyruvate. In addition, this bicycle provides the secondary benefit of useful intermediates for biosynthesis: acetyl-CoA, glyoxylate, and succinyl-CoA. (iv) The hydroxypropionate-hydroxybutyrate cycle is found in aerobic Crenarchaeota, Acidianus, Metallosphaera, and Sulfolobales. Some of the intermediates and the carboxylation reactions are the same as in the 3-hydroxypropionate bicycle. One complete turn of this cycle generates two molecules of acetyl-CoA, one of which is reutilized in the the cycle and the other is removed for cell material biosynthesis. (v) The dicarboxylate-hydroxybutyrate cycle was named after its intermediates: succinate (a kind of dicarboxylate) and hydroxybutyrate. This cycle has been found only in Ignicoccus hospitals, a strictly anaerobic hyperthermophilic archaea. Recent genome study suggests that this cycle may exist in Desulfurococcales (to which Ignicoccus belongs) and Thermoproteales (a taxon close to the origin of archaea). The first half of the cycle, from acetyl-CoA to succinate-CoA, corresponds to the reductive citric acid cycle and the latter half of the cycle, from succinate-CoA to two molecules of acetyl-CoA, corresponds to the hydroxypropionate-hydroxybutyrate cycle.

## Phosphate acetyltransferase-acetate kinase pathway, acetyl-CoA => acetate (module M00579, complete in this genome)
1. Acetyl-CoA <=> Acetyl phosphate. Acetyl-CoA + Orthophosphate <=> CoA + Acetyl phosphate (R00230, EC 2.3.1.8). Catalysed by phosphate acetyltransferase: JVH1_38800; phosphate acetyltransferase: pta (JVH1_26300).
2. Acetyl phosphate <=> Acetate. ATP + Acetate <=> ADP + Acetyl phosphate (R00315, EC 2.7.2.1). Catalysed by acetate kinase: JVH1_26305.

## Reductive citrate cycle (Arnon-Buchanan cycle) (module M00173, partly present)
1. Acetyl-CoA => Pyruvate. Reaction R01196 or R10866.
2. Pyruvate => Phosphoenolpyruvate. ATP + Pyruvate + H2O <=> AMP + Phosphoenolpyruvate + Orthophosphate (R00199, EC 2.7.9.2). Catalysed by pyruvate, water dikinase: ppsA (JVH1_37320).
3. Phosphoenolpyruvate => Oxaloacetate. Orthophosphate + Oxaloacetate <=> H2O + Phosphoenolpyruvate + CO2 (R00345, EC 4.1.1.31). Catalysed by phosphoenolpyruvate carboxylase: ppc (JVH1_00580).
Alternative to steps 2-3: Pyruvate => Oxaloacetate. ATP + Pyruvate + HCO3- <=> ADP + Orthophosphate + Oxaloacetate (R00344, EC 6.4.1.1). Catalysed by pyruvate carboxylase: JVH1_03710.
4. Oxaloacetate => (S)-Malate. (S)-Malate + NAD+ <=> Oxaloacetate + NADH + H+ (R00342, EC 1.1.1.37). Catalysed by malate dehydrogenase: JVH1_05105.
5. (S)-Malate <=> Fumarate. (S)-Malate <=> Fumarate + H2O (R01082, EC 4.2.1.2). Catalysed by fumarate hydratase, class I: JVH1_06845; fumarate hydratase, class II: JVH1_07030.
6. Fumarate <=> Succinate. Quinone + Succinate <=> Hydroquinone + Fumarate (R02164, EC 1.3.5.1). Catalysed by succinate dehydrogenase flavoprotein subunit: sdhA (JVH1_05095), JVH1_32485; succinate dehydrogenase cytochrome b subunit: sdhC (JVH1_05085); succinate dehydrogenase membrane anchor subunit: JVH1_05090.
7. Succinate => Succinyl-CoA. ATP + Succinate + CoA <=> ADP + Orthophosphate + Succinyl-CoA (R00405, EC 6.2.1.5). Catalysed by succinyl-CoA synthetase alpha subunit: sucD (JVH1_08460); succinyl-CoA synthetase beta subunit: sucC (JVH1_08465).
8. Succinyl-CoA => 2-Oxoglutarate. Reaction R01197.
9. 2-Oxoglutarate => Isocitrate. Reaction R00267.
10. Isocitrate => cis-Aconitate. Isocitrate <=> cis-Aconitate + H2O (R01900, EC 4.2.1.3). Catalysed by aconitate hydratase A / 2-methylisocitrate dehydratase: acnA (JVH1_00450).
11. cis-Aconitate => Citrate. Citrate <=> cis-Aconitate + H2O (R01325, EC 4.2.1.3). Catalysed by aconitate hydratase A / 2-methylisocitrate dehydratase: acnA.
12. Citrate => (3S)-Citryl-CoA. Reaction R01322.
13. (3S)-Citryl-CoA => Oxaloacetate + Acetyl-CoA. Reaction R00354.

## Further reactions
Acetyl-CoA => Malonyl-CoA. ATP + Acetyl-CoA + HCO3- <=> ADP + Orthophosphate + Malonyl-CoA (R00742, EC 6.4.1.2). Catalysed by acetyl-CoA carboxylase, biotin carboxylase subunit: JVH1_20795.
(S)-Methylmalonyl-CoA => (R)-Methylmalonyl-CoA. (R)-Methylmalonyl-CoA <=> (S)-Methylmalonyl-CoA (R02765, EC 5.1.99.1). Catalysed by methylmalonyl-CoA/ethylmalonyl-CoA epimerase: mce (JVH1_30070).
(R)-Methylmalonyl-CoA <=> Succinyl-CoA (R00833, EC 5.4.99.2). Catalysed by methylmalonyl-CoA mutase: scpA (JVH1_00325), mutA (JVH1_00330).
Acetoacetyl-CoA => Acetyl-CoA. 2 Acetyl-CoA <=> CoA + Acetoacetyl-CoA (R00238, EC 2.3.1.9). Catalysed by acetyl-CoA C-acetyltransferase: JVH1_07150, JVH1_07900, JVH1_15445, JVH1_21870, JVH1_24595, JVH1_39860, JVH1_42495, JVH1_42960.
10-Formyltetrahydrofolate => 5,10-Methenyltetrahydrofolate. 5,10-Methenyltetrahydrofolate + H2O <=> 10-Formyltetrahydrofolate + H+ (R01655, EC 3.5.4.9). Catalysed by methenyltetrahydrofolate cyclohydrolase: JVH1_28255.
5,10-Methylenetetrahydrofolate => 5-Methyltetrahydrofolate. 5-Methyltetrahydrofolate + NAD+ <=> 5,10-Methylenetetrahydrofolate + NADH + H+ (R07168, EC 1.5.1.54). Catalysed by methylenetetrahydrofolate reductase (NADH): metF (JVH1_32200).
Acetate => Acetyl-CoA. ATP + Acetate + CoA <=> AMP + Diphosphate + Acetyl-CoA (R00235, EC 6.2.1.1). Catalysed by acetyl-CoA synthetase: acsA (JVH1_37355).

## Modules complete in this genome
Phosphate acetyltransferase-acetate kinase pathway, acetyl-CoA => acetate (M00579)
